GCA_000828055.2 (dienerlab/2026_strain_course): lipoate salvage II
Organism: an organism or community that the file does not name
3 reactions and 1 gene.

reaction | equation | compartment | EC | gene rule | PMID
ATP:lipoate adenylyltransferase | ATP + Lipoate -> PPi + Lipoyl-AMP | cytosol | 6.3.1.20 | CP010523_2_4395 | -
rxn07585 | Apoprotein + Lipoyl-AMP -> 2 H+ + AMP + Protein N6-(lipoyl)lysine | cytosol | 6.3.1.20 | CP010523_2_4395 | -
ATP:lipoate adenylyltransferase | ATP + (R)-Lipoic acid -> PPi + Lipoyl-AMP | cytosol | 6.3.1.20 | CP010523_2_4395 | -